Ascorbate and aldarate metabolism in Bacteroides ovatus CL02T12C04
Subsystem of AGORA2 Bacteroides ovatus CL02T12C04, a genome-scale metabolic model of Bacteroides ovatus CL02T12C04, version 2.01. It holds 4 reactions and 14 genes.

1. 2-Dehydro-3-deoxy-L-arabinonate hydro-lyase, EC 4.2.1.43
   2-Dehydro-3-deoxy-L-pentonate => 2,5-Dioxopentanoate + H2O  (cytosol)
   Genes: gmd [WP_004297836.1] or HMPREF1069_RS05710 or WP_004320765.1 or HMPREF1069_RS12555

2. galactarate dehydratase, EC 4.2.1.42
   D-Galactarate => 5-Dehydro-4-deoxy-D-glucarate + H2O  (cytosol)
   Genes: HMPREF1069_RS00690 or WP_004321681.1 or HMPREF1069_RS06930 or WP_004317925.1 or HMPREF1069_RS01040 or HMPREF1069_RS18065 or rfbB [WP_004300048.1]

3. 5-Dehydro-4-deoxy-D-glucarate hydro-lyase (decarboxylating), irreversible
   5-Dehydro-4-deoxy-D-glucarate + H+ => 2,5-Dioxopentanoate + CO2 + H2O  (cytosol)
   Genes: HMPREF1069_RS00995 or WP_004317924.1

4. L-Gulono-1,4-lactone lactonohydrolase
   L-gulono-1,4-lactone + H2O <=> L-gulonate + H+  (cytosol)
   Genes: pth [WP_032849357.1]

Genes: gmd, HMPREF1069_RS05710, WP_004320765.1, HMPREF1069_RS12555, HMPREF1069_RS00995, WP_004317924.1, HMPREF1069_RS00690, WP_004321681.1, HMPREF1069_RS06930, WP_004317925.1, HMPREF1069_RS01040, HMPREF1069_RS18065, rfbB, pth